AGORA2 Streptococcus pneumoniae CGSP14, a genome-scale metabolic model of Streptococcus pneumoniae CGSP14: subsystems with one or two reactions

Benzoate degradation
- 2-Hydroxymuconate ⇌ 4-Oxalocrotonate in the cytosol. 4-oxalocrotonate tautomerase (EC 5.3.2.6), encoded by SPCG_RS05170.

Butanoate metabolism
- (S)-2-Acetolactate + H+ → (R)-Acetoin + CO2 in the cytosol. acetolactate decarboxylase (EC 4.1.1.5), encoded by SPCG_RS07145.
- (R)-Acetoin + CoA + NAD+ ⇌ Acetaldehyde + Acetyl-CoA + H+ + NADH in the cytosol. acetoin dehydrogenase complex (EC 2.3.1.190), encoded by SPCG_RS05880 and SPCG_RS05870 and SPCG_RS05885 and SPCG_RS05875.

Fatty acid oxidation
- acyl carrier protein + Acetyl-CoA ⇌ Acetyl-ACP + CoA in the cytosol. Acetyl Coenzyme A Acp Transacylase (EC 2.3.1.38), encoded by SPCG_RS02160 and SPCG_RS02185.
- acyl carrier protein + Malonyl-CoA ⇌ CoA + Malonyl-[acyl-carrier protein] in the cytosol. Malonyl Coenzyme A-Acp Transacylase (EC 2.3.1.85), encoded by SPCG_RS02175.

Ascorbate and aldarate metabolism
- L-ascorbate-6-phosphate + H2O → 3-keto-L-gulonate-6-phosphate + H+ in the cytosol. L-ascorbate 6-phosphate lactonase (EC 3.1.1.-), encoded by SPCG_RS10525.

Biotin metabolism
- Holocarboxylase (biotin covalent bound to Lys residue of apoC) + ATP + Bicarbonate → ADP + Carboxybiotin-carboxyl-carrier protein + H+ + phosphate in the cytosol. biotin-carboxyl-carrier-protein:carbon-dioxide ligase (ADP-forming), encoded by SPCG_RS09715 and SPCG_RS02190 and unknown gene and SPCG_RS02200.

Citric acid cycle
- Fumarate + Menaquinol 8 → Menaquinone 8 + Succinate in the cytosol. fumarate reductase (EC 1.3.99.1), no gene assigned.
- 2-Demethylmenaquinol 8 + Fumarate → 2-Demethylmenaquinone 8 + Succinate in the cytosol. fumarate reductase (EC 1.3.99.1), no gene assigned.

Lipopolysaccharide biosynthesis
- phosphate + Sucrose ⇌ D-Fructose + D-Glucose 1-phosphate in the cytosol. Glucosyltransferase IV, reversible (EC 2.4.1.-), encoded by SPCG_RS09680.

tRNA Charging
- L-Glutamyl-tRNA(Glu) + H+ + NADPH → L-Glutamate 1-semialdehyde + NADP+ + tRNA (Glu) in the cytosol. glutamyl-tRNA reductase (EC 1.2.1.70), no gene assigned.
- ATP + L-glutamate + tRNA (Glu) → AMP + L-Glutamyl-tRNA(Glu) + Diphosphate in the cytosol. Glutamyl-tRNA synthetase (EC 6.1.1.17), encoded by SPCG_RS10795.

Miscellaneous
- CO2 + H2O ⇌ H+ + Bicarbonate in the cytosol. Carboxylic Acid Dissociation (EC 4.2.1.1), encoded by SPCG_RS00165.

Biosynthesis of siderophore group nonribosomal peptides
- H2O + Isochorismate → 2,3-Dihydro-2,3-dihydroxybenzoate + Pyruvate in the cytosol. isochorismatase (EC 3.3.2.1), encoded by SPCG_RS08890.

Glyoxylate and dicarboxylate metabolism
- 2-phosphonatoglycolate(3-) + H2O → glycolate + phosphate in the cytosol. Phosphoglycolate Phosphatase (EC 3.1.3.18), encoded by SPCG_RS00530.

Oxidative phosphorylation
- H2O + Diphosphate → H+ + 2 phosphate in the cytosol. Inorganic Diphosphatase (EC 3.6.1.1), encoded by SPCG_RS07860.

Lipoate metabolism
- ATP + Lipoate ⇌ lipoyl-AMP(1-) + Diphosphate in the cytosol. RE1944 (EC 2.3.1.65), encoded by SPCG_RS05890.

ROS detoxification
- 2 H+ + 2 superoxide → Hydrogen peroxide + O2 in the cytosol. Superoxide Dismutase (EC 1.15.1.1), encoded by SPCG_RS03725.
- Hydrogen peroxide + Reduced thioredoxin → 2 H2O + Oxidized thioredoxin in the cytosol. hydrogen peroxide reductase (thioredoxin) (EC 1.11.1.7), encoded by SPCG_RS09075.

Others
- H2O + Peptide-L-methionine + Oxidized thioredoxin ⇌ Peptide-L-methionine (R)-S-oxide + Reduced thioredoxin in the cytosol. Peptide-methionine thioredoxin-disulfide S-oxidoreductase, encoded by SPCG_RS03240 or SPCG_RS06975.

Sulfur metabolism
- H+ + NADPH + Oxidized thioredoxin ⇌ NADP+ + Reduced thioredoxin in the cytosol. Thioredoxin reductase (EC 1.8.1.9), encoded by SPCG_RS07475 or SPCG_RS08010.

Methane metabolism
- formaldehyde + D-xylulose 5-phosphate(2-) ⇌ glycerone + Glyceraldehyde 3-phosphate in the cytosol. D-Xylulose-5-phosphate:formaldehyde glycolaldehydetransferase, no gene assigned.

Unassigned
- ATP + D-glycerate → 3-Phospho-D-glycerate + ADP + H+ in the cytosol. ATP:(R)-Glycerate 3-Phosphotransferase Ec:2.7.1.31, encoded by SPCG_RS08950 or SPCG_RS02770.